modelKMX_PHO (edkerk/pcSecYeastSpecies): Reactions with no subsystem (part 104 of 106)
Organism: an organism or community that the file does not name
17128 reactions and 738 genes.

17042. r_KLMA_50385_peptide_translation
   489 ATP + 978 H2O + 489 GTP + 16 Val-tRNA(Val) + 11 Ile-tRNA(Ile) + 14 Leu-tRNA(Leu) + 3 Trp-tRNA(Trp) + 6 Met-tRNA(Met) + 3 His-tRNA(His) + 9 Tyr-tRNA(Tyr) + 11 Ala-tRNA(Ala) + 14 Asn-tRNA(Asn) + 11 Gln-tRNA(Gln) + 12 Gly-tRNA(Gly) + 35 Lys-tRNA(Lys) + 6 Phe-tRNA(Phe) + 4 Pro-tRNA(Pro) + 18 Ser-tRNA(Ser) + 7 Thr-tRNA(Thr) + 19 Asp-tRNA(Asp) + 17 s_0428 + 28 s_0748 → 978 H+ + 489 ADP + 978 phosphate + 489 GDP + 16 tRNA(Val), cytoplasmic + 11 tRNA(Ile), cytoplasmic + 14 tRNA(Leu), cytoplasmic + 3 tRNA(Trp), cytoplasmic + 6 tRNA(Met), cytoplasmic + 3 tRNA(His), cytoplasmic + 9 tRNA(Tyr), cytoplasmic + 11 tRNA(Ala), cytoplasmic + 14 tRNA(Asn), cytoplasmic + 11 tRNA(Gln), cytoplasmic + 12 tRNA(Gly), cytoplasmic + 35 tRNA(Lys), cytoplasmic + 6 tRNA(Phe), cytoplasmic + 4 tRNA(Pro), cytoplasmic + 18 tRNA(Ser), cytoplasmic + 7 tRNA(Thr), cytoplasmic + 19 tRNA(Asp), cytoplasmic + 17 s_1583 + 28 s_1591 + KLMA 50385 peptide  (cytoplasm)

17043. r_KLMA_50418_peptide_translation
   819 ATP + 1638 H2O + 819 GTP + 20 Val-tRNA(Val) + 21 Ile-tRNA(Ile) + 48 Leu-tRNA(Leu) + 3 Trp-tRNA(Trp) + 8 Met-tRNA(Met) + 2 Cys-tRNA(Cys) + 8 His-tRNA(His) + 24 Tyr-tRNA(Tyr) + 31 Ala-tRNA(Ala) + 15 Asn-tRNA(Asn) + 14 Gln-tRNA(Gln) + 18 Gly-tRNA(Gly) + 32 Lys-tRNA(Lys) + 15 Phe-tRNA(Phe) + 11 Pro-tRNA(Pro) + 29 Ser-tRNA(Ser) + 27 Thr-tRNA(Thr) + 24 Asp-tRNA(Asp) + 18 s_0428 + 41 s_0748 → 1638 H+ + 819 ADP + 1638 phosphate + 819 GDP + 20 tRNA(Val), cytoplasmic + 21 tRNA(Ile), cytoplasmic + 48 tRNA(Leu), cytoplasmic + 3 tRNA(Trp), cytoplasmic + 8 tRNA(Met), cytoplasmic + 2 tRNA(Cys), cytoplasmic + 8 tRNA(His), cytoplasmic + 24 tRNA(Tyr), cytoplasmic + 31 tRNA(Ala), cytoplasmic + 15 tRNA(Asn), cytoplasmic + 14 tRNA(Gln), cytoplasmic + 18 tRNA(Gly), cytoplasmic + 32 tRNA(Lys), cytoplasmic + 15 tRNA(Phe), cytoplasmic + 11 tRNA(Pro), cytoplasmic + 29 tRNA(Ser), cytoplasmic + 27 tRNA(Thr), cytoplasmic + 24 tRNA(Asp), cytoplasmic + 18 s_1583 + 41 s_1591 + KLMA 50418 peptide  (cytoplasm)

17044. r_KLMA_50424_peptide_translation
   2417 ATP + 4834 H2O + 2417 GTP + 74 Val-tRNA(Val) + 65 Ile-tRNA(Ile) + 142 Leu-tRNA(Leu) + 8 Trp-tRNA(Trp) + 18 Met-tRNA(Met) + 16 Cys-tRNA(Cys) + 24 His-tRNA(His) + 47 Tyr-tRNA(Tyr) + 59 Ala-tRNA(Ala) + 62 Asn-tRNA(Asn) + 48 Gln-tRNA(Gln) + 52 Gly-tRNA(Gly) + 110 Lys-tRNA(Lys) + 73 Phe-tRNA(Phe) + 52 Pro-tRNA(Pro) + 116 Ser-tRNA(Ser) + 63 Thr-tRNA(Thr) + 53 Asp-tRNA(Asp) + 34 s_0428 + 92 s_0748 → 4834 H+ + 2417 ADP + 4834 phosphate + 2417 GDP + 74 tRNA(Val), cytoplasmic + 65 tRNA(Ile), cytoplasmic + 142 tRNA(Leu), cytoplasmic + 8 tRNA(Trp), cytoplasmic + 18 tRNA(Met), cytoplasmic + 16 tRNA(Cys), cytoplasmic + 24 tRNA(His), cytoplasmic + 47 tRNA(Tyr), cytoplasmic + 59 tRNA(Ala), cytoplasmic + 62 tRNA(Asn), cytoplasmic + 48 tRNA(Gln), cytoplasmic + 52 tRNA(Gly), cytoplasmic + 110 tRNA(Lys), cytoplasmic + 73 tRNA(Phe), cytoplasmic + 52 tRNA(Pro), cytoplasmic + 116 tRNA(Ser), cytoplasmic + 63 tRNA(Thr), cytoplasmic + 53 tRNA(Asp), cytoplasmic + 34 s_1583 + 92 s_1591 + KLMA 50424 peptide  (cytoplasm)

17045. r_KLMA_50430_peptide_translation
   1797 ATP + 3594 H2O + 1797 GTP + 54 Val-tRNA(Val) + 34 Ile-tRNA(Ile) + 75 Leu-tRNA(Leu) + 3 Trp-tRNA(Trp) + 20 Met-tRNA(Met) + 2 Cys-tRNA(Cys) + 9 His-tRNA(His) + 11 Tyr-tRNA(Tyr) + 69 Ala-tRNA(Ala) + 36 Asn-tRNA(Asn) + 48 Gln-tRNA(Gln) + 52 Gly-tRNA(Gly) + 97 Lys-tRNA(Lys) + 46 Phe-tRNA(Phe) + 31 Pro-tRNA(Pro) + 65 Ser-tRNA(Ser) + 35 Thr-tRNA(Thr) + 76 Asp-tRNA(Asp) + 49 s_0428 + 86 s_0748 → 3594 H+ + 1797 ADP + 3594 phosphate + 1797 GDP + 54 tRNA(Val), cytoplasmic + 34 tRNA(Ile), cytoplasmic + 75 tRNA(Leu), cytoplasmic + 3 tRNA(Trp), cytoplasmic + 20 tRNA(Met), cytoplasmic + 2 tRNA(Cys), cytoplasmic + 9 tRNA(His), cytoplasmic + 11 tRNA(Tyr), cytoplasmic + 69 tRNA(Ala), cytoplasmic + 36 tRNA(Asn), cytoplasmic + 48 tRNA(Gln), cytoplasmic + 52 tRNA(Gly), cytoplasmic + 97 tRNA(Lys), cytoplasmic + 46 tRNA(Phe), cytoplasmic + 31 tRNA(Pro), cytoplasmic + 65 tRNA(Ser), cytoplasmic + 35 tRNA(Thr), cytoplasmic + 76 tRNA(Asp), cytoplasmic + 49 s_1583 + 86 s_1591 + KLMA 50430 peptide  (cytoplasm)

17046. r_KLMA_50445_peptide_translation
   1211 ATP + 2422 H2O + 1211 GTP + 35 Val-tRNA(Val) + 29 Ile-tRNA(Ile) + 57 Leu-tRNA(Leu) + 4 Trp-tRNA(Trp) + 8 Met-tRNA(Met) + 4 Cys-tRNA(Cys) + 8 His-tRNA(His) + 23 Tyr-tRNA(Tyr) + 38 Ala-tRNA(Ala) + 24 Asn-tRNA(Asn) + 28 Gln-tRNA(Gln) + 25 Gly-tRNA(Gly) + 70 Lys-tRNA(Lys) + 22 Phe-tRNA(Phe) + 25 Pro-tRNA(Pro) + 36 Ser-tRNA(Ser) + 22 Thr-tRNA(Thr) + 50 Asp-tRNA(Asp) + 28 s_0428 + 69 s_0748 → 2422 H+ + 1211 ADP + 2422 phosphate + 1211 GDP + 35 tRNA(Val), cytoplasmic + 29 tRNA(Ile), cytoplasmic + 57 tRNA(Leu), cytoplasmic + 4 tRNA(Trp), cytoplasmic + 8 tRNA(Met), cytoplasmic + 4 tRNA(Cys), cytoplasmic + 8 tRNA(His), cytoplasmic + 23 tRNA(Tyr), cytoplasmic + 38 tRNA(Ala), cytoplasmic + 24 tRNA(Asn), cytoplasmic + 28 tRNA(Gln), cytoplasmic + 25 tRNA(Gly), cytoplasmic + 70 tRNA(Lys), cytoplasmic + 22 tRNA(Phe), cytoplasmic + 25 tRNA(Pro), cytoplasmic + 36 tRNA(Ser), cytoplasmic + 22 tRNA(Thr), cytoplasmic + 50 tRNA(Asp), cytoplasmic + 28 s_1583 + 69 s_1591 + KLMA 50445 peptide  (cytoplasm)

17047. r_KLMA_50466_peptide_translation
   863 ATP + 1726 H2O + 863 GTP + 43 Val-tRNA(Val) + 24 Ile-tRNA(Ile) + 36 Leu-tRNA(Leu) + 8 Trp-tRNA(Trp) + 15 Met-tRNA(Met) + 10 Cys-tRNA(Cys) + 11 His-tRNA(His) + 5 Tyr-tRNA(Tyr) + 25 Ala-tRNA(Ala) + 30 Asn-tRNA(Asn) + 12 Gln-tRNA(Gln) + 39 Gly-tRNA(Gly) + 19 Lys-tRNA(Lys) + 18 Phe-tRNA(Phe) + 16 Pro-tRNA(Pro) + 34 Ser-tRNA(Ser) + 20 Thr-tRNA(Thr) + 28 Asp-tRNA(Asp) + 3 s_0428 + 35 s_0748 → 1726 H+ + 863 ADP + 1726 phosphate + 863 GDP + 43 tRNA(Val), cytoplasmic + 24 tRNA(Ile), cytoplasmic + 36 tRNA(Leu), cytoplasmic + 8 tRNA(Trp), cytoplasmic + 15 tRNA(Met), cytoplasmic + 10 tRNA(Cys), cytoplasmic + 11 tRNA(His), cytoplasmic + 5 tRNA(Tyr), cytoplasmic + 25 tRNA(Ala), cytoplasmic + 30 tRNA(Asn), cytoplasmic + 12 tRNA(Gln), cytoplasmic + 39 tRNA(Gly), cytoplasmic + 19 tRNA(Lys), cytoplasmic + 18 tRNA(Phe), cytoplasmic + 16 tRNA(Pro), cytoplasmic + 34 tRNA(Ser), cytoplasmic + 20 tRNA(Thr), cytoplasmic + 28 tRNA(Asp), cytoplasmic + 3 s_1583 + 35 s_1591 + KLMA 50466 peptide  (cytoplasm)

17048. r_KLMA_50473_peptide_translation
   511 ATP + 1022 H2O + 511 GTP + 19 Val-tRNA(Val) + 18 Ile-tRNA(Ile) + 16 Leu-tRNA(Leu) + Trp-tRNA(Trp) + 3 Met-tRNA(Met) + 10 His-tRNA(His) + 7 Tyr-tRNA(Tyr) + 24 Ala-tRNA(Ala) + 12 Asn-tRNA(Asn) + 8 Gln-tRNA(Gln) + 35 Gly-tRNA(Gly) + 20 Lys-tRNA(Lys) + 5 Phe-tRNA(Phe) + 11 Pro-tRNA(Pro) + 14 Ser-tRNA(Ser) + 10 Thr-tRNA(Thr) + 9 Asp-tRNA(Asp) + 25 s_0428 + 8 s_0748 → 1022 H+ + 511 ADP + 1022 phosphate + 511 GDP + 19 tRNA(Val), cytoplasmic + 18 tRNA(Ile), cytoplasmic + 16 tRNA(Leu), cytoplasmic + tRNA(Trp), cytoplasmic + 3 tRNA(Met), cytoplasmic + 10 tRNA(His), cytoplasmic + 7 tRNA(Tyr), cytoplasmic + 24 tRNA(Ala), cytoplasmic + 12 tRNA(Asn), cytoplasmic + 8 tRNA(Gln), cytoplasmic + 35 tRNA(Gly), cytoplasmic + 20 tRNA(Lys), cytoplasmic + 5 tRNA(Phe), cytoplasmic + 11 tRNA(Pro), cytoplasmic + 14 tRNA(Ser), cytoplasmic + 10 tRNA(Thr), cytoplasmic + 9 tRNA(Asp), cytoplasmic + 25 s_1583 + 8 s_1591 + KLMA 50473 peptide  (cytoplasm)

17049. r_KLMA_50474_peptide_translation
   137 ATP + 274 H2O + 137 GTP + Val-tRNA(Val) + Ile-tRNA(Ile) + 3 Leu-tRNA(Leu) + 3 Met-tRNA(Met) + 5 His-tRNA(His) + 2 Tyr-tRNA(Tyr) + 11 Ala-tRNA(Ala) + 4 Asn-tRNA(Asn) + Gln-tRNA(Gln) + 3 Gly-tRNA(Gly) + 15 Lys-tRNA(Lys) + 3 Phe-tRNA(Phe) + 2 Pro-tRNA(Pro) + 2 Ser-tRNA(Ser) + 4 Thr-tRNA(Thr) + Asp-tRNA(Asp) + 4 s_0428 + 3 s_0748 → 274 H+ + 137 ADP + 274 phosphate + 137 GDP + tRNA(Val), cytoplasmic + tRNA(Ile), cytoplasmic + 3 tRNA(Leu), cytoplasmic + 3 tRNA(Met), cytoplasmic + 5 tRNA(His), cytoplasmic + 2 tRNA(Tyr), cytoplasmic + 11 tRNA(Ala), cytoplasmic + 4 tRNA(Asn), cytoplasmic + tRNA(Gln), cytoplasmic + 3 tRNA(Gly), cytoplasmic + 15 tRNA(Lys), cytoplasmic + 3 tRNA(Phe), cytoplasmic + 2 tRNA(Pro), cytoplasmic + 2 tRNA(Ser), cytoplasmic + 4 tRNA(Thr), cytoplasmic + tRNA(Asp), cytoplasmic + 4 s_1583 + 3 s_1591 + KLMA 50474 peptide  (cytoplasm)

17050. r_KLMA_50487_peptide_translation
   1875 ATP + 3750 H2O + 1875 GTP + 75 Val-tRNA(Val) + 55 Ile-tRNA(Ile) + 97 Leu-tRNA(Leu) + 19 Trp-tRNA(Trp) + 19 Met-tRNA(Met) + 13 Cys-tRNA(Cys) + 20 His-tRNA(His) + 17 Tyr-tRNA(Tyr) + 47 Ala-tRNA(Ala) + 38 Asn-tRNA(Asn) + 34 Gln-tRNA(Gln) + 55 Gly-tRNA(Gly) + 85 Lys-tRNA(Lys) + 38 Phe-tRNA(Phe) + 20 Pro-tRNA(Pro) + 78 Ser-tRNA(Ser) + 56 Thr-tRNA(Thr) + 67 Asp-tRNA(Asp) + 36 s_0428 + 68 s_0748 → 3750 H+ + 1875 ADP + 3750 phosphate + 1875 GDP + 75 tRNA(Val), cytoplasmic + 55 tRNA(Ile), cytoplasmic + 97 tRNA(Leu), cytoplasmic + 19 tRNA(Trp), cytoplasmic + 19 tRNA(Met), cytoplasmic + 13 tRNA(Cys), cytoplasmic + 20 tRNA(His), cytoplasmic + 17 tRNA(Tyr), cytoplasmic + 47 tRNA(Ala), cytoplasmic + 38 tRNA(Asn), cytoplasmic + 34 tRNA(Gln), cytoplasmic + 55 tRNA(Gly), cytoplasmic + 85 tRNA(Lys), cytoplasmic + 38 tRNA(Phe), cytoplasmic + 20 tRNA(Pro), cytoplasmic + 78 tRNA(Ser), cytoplasmic + 56 tRNA(Thr), cytoplasmic + 67 tRNA(Asp), cytoplasmic + 36 s_1583 + 68 s_1591 + KLMA 50487 peptide  (cytoplasm)

17051. r_KLMA_50559_peptide_translation
   305 ATP + 610 H2O + 305 GTP + 9 Val-tRNA(Val) + 9 Ile-tRNA(Ile) + 14 Leu-tRNA(Leu) + 2 Met-tRNA(Met) + 4 Cys-tRNA(Cys) + 5 His-tRNA(His) + 5 Tyr-tRNA(Tyr) + 5 Ala-tRNA(Ala) + 5 Asn-tRNA(Asn) + 7 Gln-tRNA(Gln) + 13 Gly-tRNA(Gly) + 25 Lys-tRNA(Lys) + 4 Phe-tRNA(Phe) + 4 Pro-tRNA(Pro) + 7 Ser-tRNA(Ser) + 12 Thr-tRNA(Thr) + 8 Asp-tRNA(Asp) + 7 s_0428 + 7 s_0748 → 610 H+ + 305 ADP + 610 phosphate + 305 GDP + 9 tRNA(Val), cytoplasmic + 9 tRNA(Ile), cytoplasmic + 14 tRNA(Leu), cytoplasmic + 2 tRNA(Met), cytoplasmic + 4 tRNA(Cys), cytoplasmic + 5 tRNA(His), cytoplasmic + 5 tRNA(Tyr), cytoplasmic + 5 tRNA(Ala), cytoplasmic + 5 tRNA(Asn), cytoplasmic + 7 tRNA(Gln), cytoplasmic + 13 tRNA(Gly), cytoplasmic + 25 tRNA(Lys), cytoplasmic + 4 tRNA(Phe), cytoplasmic + 4 tRNA(Pro), cytoplasmic + 7 tRNA(Ser), cytoplasmic + 12 tRNA(Thr), cytoplasmic + 8 tRNA(Asp), cytoplasmic + 7 s_1583 + 7 s_1591 + KLMA 50559 peptide  (cytoplasm)

17052. r_KLMA_50616_peptide_translation
   1521 ATP + 3042 H2O + 1521 GTP + 32 Val-tRNA(Val) + 44 Ile-tRNA(Ile) + 57 Leu-tRNA(Leu) + 2 Trp-tRNA(Trp) + 17 Met-tRNA(Met) + 6 Cys-tRNA(Cys) + 16 His-tRNA(His) + 26 Tyr-tRNA(Tyr) + 23 Ala-tRNA(Ala) + 55 Asn-tRNA(Asn) + 32 Gln-tRNA(Gln) + 42 Gly-tRNA(Gly) + 75 Lys-tRNA(Lys) + 28 Phe-tRNA(Phe) + 26 Pro-tRNA(Pro) + 66 Ser-tRNA(Ser) + 42 Thr-tRNA(Thr) + 61 Asp-tRNA(Asp) + 37 s_0428 + 73 s_0748 → 3042 H+ + 1521 ADP + 3042 phosphate + 1521 GDP + 32 tRNA(Val), cytoplasmic + 44 tRNA(Ile), cytoplasmic + 57 tRNA(Leu), cytoplasmic + 2 tRNA(Trp), cytoplasmic + 17 tRNA(Met), cytoplasmic + 6 tRNA(Cys), cytoplasmic + 16 tRNA(His), cytoplasmic + 26 tRNA(Tyr), cytoplasmic + 23 tRNA(Ala), cytoplasmic + 55 tRNA(Asn), cytoplasmic + 32 tRNA(Gln), cytoplasmic + 42 tRNA(Gly), cytoplasmic + 75 tRNA(Lys), cytoplasmic + 28 tRNA(Phe), cytoplasmic + 26 tRNA(Pro), cytoplasmic + 66 tRNA(Ser), cytoplasmic + 42 tRNA(Thr), cytoplasmic + 61 tRNA(Asp), cytoplasmic + 37 s_1583 + 73 s_1591 + KLMA 50616 peptide  (cytoplasm)

17053. r_KLMA_50618_peptide_translation
   1231 ATP + 2462 H2O + 1231 GTP + 17 Val-tRNA(Val) + 29 Ile-tRNA(Ile) + 44 Leu-tRNA(Leu) + 5 Trp-tRNA(Trp) + 15 Met-tRNA(Met) + 7 Cys-tRNA(Cys) + 10 His-tRNA(His) + 26 Tyr-tRNA(Tyr) + 36 Ala-tRNA(Ala) + 48 Asn-tRNA(Asn) + 19 Gln-tRNA(Gln) + 17 Gly-tRNA(Gly) + 76 Lys-tRNA(Lys) + 25 Phe-tRNA(Phe) + 6 Pro-tRNA(Pro) + 58 Ser-tRNA(Ser) + 31 Thr-tRNA(Thr) + 59 Asp-tRNA(Asp) + 28 s_0428 + 59 s_0748 → 2462 H+ + 1231 ADP + 2462 phosphate + 1231 GDP + 17 tRNA(Val), cytoplasmic + 29 tRNA(Ile), cytoplasmic + 44 tRNA(Leu), cytoplasmic + 5 tRNA(Trp), cytoplasmic + 15 tRNA(Met), cytoplasmic + 7 tRNA(Cys), cytoplasmic + 10 tRNA(His), cytoplasmic + 26 tRNA(Tyr), cytoplasmic + 36 tRNA(Ala), cytoplasmic + 48 tRNA(Asn), cytoplasmic + 19 tRNA(Gln), cytoplasmic + 17 tRNA(Gly), cytoplasmic + 76 tRNA(Lys), cytoplasmic + 25 tRNA(Phe), cytoplasmic + 6 tRNA(Pro), cytoplasmic + 58 tRNA(Ser), cytoplasmic + 31 tRNA(Thr), cytoplasmic + 59 tRNA(Asp), cytoplasmic + 28 s_1583 + 59 s_1591 + KLMA 50618 peptide  (cytoplasm)

17054. r_KLMA_60008_peptide_translation
   1813 ATP + 3626 H2O + 1813 GTP + 36 Val-tRNA(Val) + 68 Ile-tRNA(Ile) + 110 Leu-tRNA(Leu) + 7 Trp-tRNA(Trp) + 30 Met-tRNA(Met) + 6 Cys-tRNA(Cys) + 20 His-tRNA(His) + 40 Tyr-tRNA(Tyr) + 33 Ala-tRNA(Ala) + 62 Asn-tRNA(Asn) + 26 Gln-tRNA(Gln) + 33 Gly-tRNA(Gly) + 59 Lys-tRNA(Lys) + 64 Phe-tRNA(Phe) + 29 Pro-tRNA(Pro) + 66 Ser-tRNA(Ser) + 45 Thr-tRNA(Thr) + 55 Asp-tRNA(Asp) + 50 s_0428 + 67 s_0748 → 3626 H+ + 1813 ADP + 3626 phosphate + 1813 GDP + 36 tRNA(Val), cytoplasmic + 68 tRNA(Ile), cytoplasmic + 110 tRNA(Leu), cytoplasmic + 7 tRNA(Trp), cytoplasmic + 30 tRNA(Met), cytoplasmic + 6 tRNA(Cys), cytoplasmic + 20 tRNA(His), cytoplasmic + 40 tRNA(Tyr), cytoplasmic + 33 tRNA(Ala), cytoplasmic + 62 tRNA(Asn), cytoplasmic + 26 tRNA(Gln), cytoplasmic + 33 tRNA(Gly), cytoplasmic + 59 tRNA(Lys), cytoplasmic + 64 tRNA(Phe), cytoplasmic + 29 tRNA(Pro), cytoplasmic + 66 tRNA(Ser), cytoplasmic + 45 tRNA(Thr), cytoplasmic + 55 tRNA(Asp), cytoplasmic + 50 s_1583 + 67 s_1591 + KLMA 60008 peptide  (cytoplasm)

17055. r_KLMA_60025_peptide_translation
   325 ATP + 650 H2O + 325 GTP + 7 Val-tRNA(Val) + 7 Ile-tRNA(Ile) + 19 Leu-tRNA(Leu) + 5 Met-tRNA(Met) + 3 His-tRNA(His) + 3 Tyr-tRNA(Tyr) + 9 Ala-tRNA(Ala) + 6 Asn-tRNA(Asn) + 13 Gln-tRNA(Gln) + 12 Gly-tRNA(Gly) + 21 Lys-tRNA(Lys) + Phe-tRNA(Phe) + 5 Pro-tRNA(Pro) + 15 Ser-tRNA(Ser) + 9 Thr-tRNA(Thr) + 5 Asp-tRNA(Asp) + 11 s_0428 + 11 s_0748 → 650 H+ + 325 ADP + 650 phosphate + 325 GDP + 7 tRNA(Val), cytoplasmic + 7 tRNA(Ile), cytoplasmic + 19 tRNA(Leu), cytoplasmic + 5 tRNA(Met), cytoplasmic + 3 tRNA(His), cytoplasmic + 3 tRNA(Tyr), cytoplasmic + 9 tRNA(Ala), cytoplasmic + 6 tRNA(Asn), cytoplasmic + 13 tRNA(Gln), cytoplasmic + 12 tRNA(Gly), cytoplasmic + 21 tRNA(Lys), cytoplasmic + tRNA(Phe), cytoplasmic + 5 tRNA(Pro), cytoplasmic + 15 tRNA(Ser), cytoplasmic + 9 tRNA(Thr), cytoplasmic + 5 tRNA(Asp), cytoplasmic + 11 s_1583 + 11 s_1591 + KLMA 60025 peptide  (cytoplasm)

17056. r_KLMA_60062_peptide_translation
   369 ATP + 738 H2O + 369 GTP + 14 Val-tRNA(Val) + 9 Ile-tRNA(Ile) + 20 Leu-tRNA(Leu) + 2 Trp-tRNA(Trp) + 6 Met-tRNA(Met) + 2 Cys-tRNA(Cys) + 9 His-tRNA(His) + 9 Tyr-tRNA(Tyr) + 8 Ala-tRNA(Ala) + 6 Asn-tRNA(Asn) + 10 Gln-tRNA(Gln) + 5 Gly-tRNA(Gly) + 18 Lys-tRNA(Lys) + 5 Phe-tRNA(Phe) + 5 Pro-tRNA(Pro) + 8 Ser-tRNA(Ser) + 11 Thr-tRNA(Thr) + 14 Asp-tRNA(Asp) + 15 s_0428 + 8 s_0748 → 738 H+ + 369 ADP + 738 phosphate + 369 GDP + 14 tRNA(Val), cytoplasmic + 9 tRNA(Ile), cytoplasmic + 20 tRNA(Leu), cytoplasmic + 2 tRNA(Trp), cytoplasmic + 6 tRNA(Met), cytoplasmic + 2 tRNA(Cys), cytoplasmic + 9 tRNA(His), cytoplasmic + 9 tRNA(Tyr), cytoplasmic + 8 tRNA(Ala), cytoplasmic + 6 tRNA(Asn), cytoplasmic + 10 tRNA(Gln), cytoplasmic + 5 tRNA(Gly), cytoplasmic + 18 tRNA(Lys), cytoplasmic + 5 tRNA(Phe), cytoplasmic + 5 tRNA(Pro), cytoplasmic + 8 tRNA(Ser), cytoplasmic + 11 tRNA(Thr), cytoplasmic + 14 tRNA(Asp), cytoplasmic + 15 s_1583 + 8 s_1591 + KLMA 60062 peptide  (cytoplasm)

17057. r_KLMA_60069_peptide_translation
   511 ATP + 1022 H2O + 511 GTP + 20 Val-tRNA(Val) + 17 Ile-tRNA(Ile) + 18 Leu-tRNA(Leu) + 5 Trp-tRNA(Trp) + 3 Met-tRNA(Met) + Cys-tRNA(Cys) + 4 His-tRNA(His) + 10 Tyr-tRNA(Tyr) + 32 Ala-tRNA(Ala) + 10 Asn-tRNA(Asn) + 12 Gln-tRNA(Gln) + 12 Gly-tRNA(Gly) + 8 Lys-tRNA(Lys) + 5 Phe-tRNA(Phe) + 16 Pro-tRNA(Pro) + 14 Ser-tRNA(Ser) + 15 Thr-tRNA(Thr) + 12 Asp-tRNA(Asp) + 15 s_0428 + 26 s_0748 → 1022 H+ + 511 ADP + 1022 phosphate + 511 GDP + 20 tRNA(Val), cytoplasmic + 17 tRNA(Ile), cytoplasmic + 18 tRNA(Leu), cytoplasmic + 5 tRNA(Trp), cytoplasmic + 3 tRNA(Met), cytoplasmic + tRNA(Cys), cytoplasmic + 4 tRNA(His), cytoplasmic + 10 tRNA(Tyr), cytoplasmic + 32 tRNA(Ala), cytoplasmic + 10 tRNA(Asn), cytoplasmic + 12 tRNA(Gln), cytoplasmic + 12 tRNA(Gly), cytoplasmic + 8 tRNA(Lys), cytoplasmic + 5 tRNA(Phe), cytoplasmic + 16 tRNA(Pro), cytoplasmic + 14 tRNA(Ser), cytoplasmic + 15 tRNA(Thr), cytoplasmic + 12 tRNA(Asp), cytoplasmic + 15 s_1583 + 26 s_1591 + KLMA 60069 peptide  (cytoplasm)

17058. r_KLMA_60122_peptide_translation
   4995 ATP + 9990 H2O + 4995 GTP + 150 Val-tRNA(Val) + 175 Ile-tRNA(Ile) + 323 Leu-tRNA(Leu) + 19 Trp-tRNA(Trp) + 51 Met-tRNA(Met) + 27 Cys-tRNA(Cys) + 47 His-tRNA(His) + 96 Tyr-tRNA(Tyr) + 126 Ala-tRNA(Ala) + 136 Asn-tRNA(Asn) + 96 Gln-tRNA(Gln) + 74 Gly-tRNA(Gly) + 174 Lys-tRNA(Lys) + 124 Phe-tRNA(Phe) + 76 Pro-tRNA(Pro) + 229 Ser-tRNA(Ser) + 126 Thr-tRNA(Thr) + 148 Asp-tRNA(Asp) + 125 s_0428 + 175 s_0748 → 9990 H+ + 4995 ADP + 9990 phosphate + 4995 GDP + 150 tRNA(Val), cytoplasmic + 175 tRNA(Ile), cytoplasmic + 323 tRNA(Leu), cytoplasmic + 19 tRNA(Trp), cytoplasmic + 51 tRNA(Met), cytoplasmic + 27 tRNA(Cys), cytoplasmic + 47 tRNA(His), cytoplasmic + 96 tRNA(Tyr), cytoplasmic + 126 tRNA(Ala), cytoplasmic + 136 tRNA(Asn), cytoplasmic + 96 tRNA(Gln), cytoplasmic + 74 tRNA(Gly), cytoplasmic + 174 tRNA(Lys), cytoplasmic + 124 tRNA(Phe), cytoplasmic + 76 tRNA(Pro), cytoplasmic + 229 tRNA(Ser), cytoplasmic + 126 tRNA(Thr), cytoplasmic + 148 tRNA(Asp), cytoplasmic + 125 s_1583 + 175 s_1591 + KLMA 60122 peptide  (cytoplasm)

17059. r_KLMA_60136_peptide_translation
   587 ATP + 1174 H2O + 587 GTP + 13 Val-tRNA(Val) + 18 Ile-tRNA(Ile) + 28 Leu-tRNA(Leu) + 2 Trp-tRNA(Trp) + 8 Met-tRNA(Met) + 2 Cys-tRNA(Cys) + 9 His-tRNA(His) + 10 Tyr-tRNA(Tyr) + 15 Ala-tRNA(Ala) + 19 Asn-tRNA(Asn) + 12 Gln-tRNA(Gln) + 13 Gly-tRNA(Gly) + 27 Lys-tRNA(Lys) + 14 Phe-tRNA(Phe) + 15 Pro-tRNA(Pro) + 19 Ser-tRNA(Ser) + 13 Thr-tRNA(Thr) + 15 Asp-tRNA(Asp) + 19 s_0428 + 22 s_0748 → 1174 H+ + 587 ADP + 1174 phosphate + 587 GDP + 13 tRNA(Val), cytoplasmic + 18 tRNA(Ile), cytoplasmic + 28 tRNA(Leu), cytoplasmic + 2 tRNA(Trp), cytoplasmic + 8 tRNA(Met), cytoplasmic + 2 tRNA(Cys), cytoplasmic + 9 tRNA(His), cytoplasmic + 10 tRNA(Tyr), cytoplasmic + 15 tRNA(Ala), cytoplasmic + 19 tRNA(Asn), cytoplasmic + 12 tRNA(Gln), cytoplasmic + 13 tRNA(Gly), cytoplasmic + 27 tRNA(Lys), cytoplasmic + 14 tRNA(Phe), cytoplasmic + 15 tRNA(Pro), cytoplasmic + 19 tRNA(Ser), cytoplasmic + 13 tRNA(Thr), cytoplasmic + 15 tRNA(Asp), cytoplasmic + 19 s_1583 + 22 s_1591 + KLMA 60136 peptide  (cytoplasm)

17060. r_KLMA_60146_peptide_translation
   715 ATP + 1430 H2O + 715 GTP + 19 Val-tRNA(Val) + 26 Ile-tRNA(Ile) + 24 Leu-tRNA(Leu) + 4 Trp-tRNA(Trp) + 12 Met-tRNA(Met) + 9 Cys-tRNA(Cys) + 12 His-tRNA(His) + 14 Tyr-tRNA(Tyr) + 22 Ala-tRNA(Ala) + 15 Asn-tRNA(Asn) + 16 Gln-tRNA(Gln) + 17 Gly-tRNA(Gly) + 33 Lys-tRNA(Lys) + 16 Phe-tRNA(Phe) + 17 Pro-tRNA(Pro) + 24 Ser-tRNA(Ser) + 13 Thr-tRNA(Thr) + 16 Asp-tRNA(Asp) + 17 s_0428 + 31 s_0748 → 1430 H+ + 715 ADP + 1430 phosphate + 715 GDP + 19 tRNA(Val), cytoplasmic + 26 tRNA(Ile), cytoplasmic + 24 tRNA(Leu), cytoplasmic + 4 tRNA(Trp), cytoplasmic + 12 tRNA(Met), cytoplasmic + 9 tRNA(Cys), cytoplasmic + 12 tRNA(His), cytoplasmic + 14 tRNA(Tyr), cytoplasmic + 22 tRNA(Ala), cytoplasmic + 15 tRNA(Asn), cytoplasmic + 16 tRNA(Gln), cytoplasmic + 17 tRNA(Gly), cytoplasmic + 33 tRNA(Lys), cytoplasmic + 16 tRNA(Phe), cytoplasmic + 17 tRNA(Pro), cytoplasmic + 24 tRNA(Ser), cytoplasmic + 13 tRNA(Thr), cytoplasmic + 16 tRNA(Asp), cytoplasmic + 17 s_1583 + 31 s_1591 + KLMA 60146 peptide  (cytoplasm)

17061. r_KLMA_60153_peptide_translation
   3379 ATP + 6758 H2O + 3379 GTP + 111 Val-tRNA(Val) + 131 Ile-tRNA(Ile) + 227 Leu-tRNA(Leu) + 25 Trp-tRNA(Trp) + 36 Met-tRNA(Met) + 21 Cys-tRNA(Cys) + 31 His-tRNA(His) + 61 Tyr-tRNA(Tyr) + 82 Ala-tRNA(Ala) + 121 Asn-tRNA(Asn) + 65 Gln-tRNA(Gln) + 45 Gly-tRNA(Gly) + 126 Lys-tRNA(Lys) + 84 Phe-tRNA(Phe) + 42 Pro-tRNA(Pro) + 153 Ser-tRNA(Ser) + 98 Thr-tRNA(Thr) + 86 Asp-tRNA(Asp) + 45 s_0428 + 99 s_0748 → 6758 H+ + 3379 ADP + 6758 phosphate + 3379 GDP + 111 tRNA(Val), cytoplasmic + 131 tRNA(Ile), cytoplasmic + 227 tRNA(Leu), cytoplasmic + 25 tRNA(Trp), cytoplasmic + 36 tRNA(Met), cytoplasmic + 21 tRNA(Cys), cytoplasmic + 31 tRNA(His), cytoplasmic + 61 tRNA(Tyr), cytoplasmic + 82 tRNA(Ala), cytoplasmic + 121 tRNA(Asn), cytoplasmic + 65 tRNA(Gln), cytoplasmic + 45 tRNA(Gly), cytoplasmic + 126 tRNA(Lys), cytoplasmic + 84 tRNA(Phe), cytoplasmic + 42 tRNA(Pro), cytoplasmic + 153 tRNA(Ser), cytoplasmic + 98 tRNA(Thr), cytoplasmic + 86 tRNA(Asp), cytoplasmic + 45 s_1583 + 99 s_1591 + KLMA 60153 peptide  (cytoplasm)

17062. r_KLMA_60172_peptide_translation
   881 ATP + 1762 H2O + 881 GTP + 22 Val-tRNA(Val) + 12 Ile-tRNA(Ile) + 31 Leu-tRNA(Leu) + 3 Trp-tRNA(Trp) + 7 Met-tRNA(Met) + 4 His-tRNA(His) + 3 Tyr-tRNA(Tyr) + 35 Ala-tRNA(Ala) + 10 Asn-tRNA(Asn) + 23 Gln-tRNA(Gln) + 21 Gly-tRNA(Gly) + 77 Lys-tRNA(Lys) + 6 Phe-tRNA(Phe) + 12 Pro-tRNA(Pro) + 42 Ser-tRNA(Ser) + 10 Thr-tRNA(Thr) + 29 Asp-tRNA(Asp) + 28 s_0428 + 65 s_0748 → 1762 H+ + 881 ADP + 1762 phosphate + 881 GDP + 22 tRNA(Val), cytoplasmic + 12 tRNA(Ile), cytoplasmic + 31 tRNA(Leu), cytoplasmic + 3 tRNA(Trp), cytoplasmic + 7 tRNA(Met), cytoplasmic + 4 tRNA(His), cytoplasmic + 3 tRNA(Tyr), cytoplasmic + 35 tRNA(Ala), cytoplasmic + 10 tRNA(Asn), cytoplasmic + 23 tRNA(Gln), cytoplasmic + 21 tRNA(Gly), cytoplasmic + 77 tRNA(Lys), cytoplasmic + 6 tRNA(Phe), cytoplasmic + 12 tRNA(Pro), cytoplasmic + 42 tRNA(Ser), cytoplasmic + 10 tRNA(Thr), cytoplasmic + 29 tRNA(Asp), cytoplasmic + 28 s_1583 + 65 s_1591 + KLMA 60172 peptide  (cytoplasm)

17063. r_KLMA_60179_peptide_translation
   1475 ATP + 2950 H2O + 1475 GTP + 71 Val-tRNA(Val) + 32 Ile-tRNA(Ile) + 78 Leu-tRNA(Leu) + 5 Trp-tRNA(Trp) + 14 Met-tRNA(Met) + 11 Cys-tRNA(Cys) + 10 His-tRNA(His) + 18 Tyr-tRNA(Tyr) + 63 Ala-tRNA(Ala) + 17 Asn-tRNA(Asn) + 31 Gln-tRNA(Gln) + 52 Gly-tRNA(Gly) + 46 Lys-tRNA(Lys) + 24 Phe-tRNA(Phe) + 28 Pro-tRNA(Pro) + 48 Ser-tRNA(Ser) + 36 Thr-tRNA(Thr) + 39 Asp-tRNA(Asp) + 60 s_0428 + 54 s_0748 → 2950 H+ + 1475 ADP + 2950 phosphate + 1475 GDP + 71 tRNA(Val), cytoplasmic + 32 tRNA(Ile), cytoplasmic + 78 tRNA(Leu), cytoplasmic + 5 tRNA(Trp), cytoplasmic + 14 tRNA(Met), cytoplasmic + 11 tRNA(Cys), cytoplasmic + 10 tRNA(His), cytoplasmic + 18 tRNA(Tyr), cytoplasmic + 63 tRNA(Ala), cytoplasmic + 17 tRNA(Asn), cytoplasmic + 31 tRNA(Gln), cytoplasmic + 52 tRNA(Gly), cytoplasmic + 46 tRNA(Lys), cytoplasmic + 24 tRNA(Phe), cytoplasmic + 28 tRNA(Pro), cytoplasmic + 48 tRNA(Ser), cytoplasmic + 36 tRNA(Thr), cytoplasmic + 39 tRNA(Asp), cytoplasmic + 60 s_1583 + 54 s_1591 + KLMA 60179 peptide  (cytoplasm)

17064. r_KLMA_60197_peptide_translation
   657 ATP + 1314 H2O + 657 GTP + 15 Val-tRNA(Val) + 20 Ile-tRNA(Ile) + 35 Leu-tRNA(Leu) + 8 Trp-tRNA(Trp) + 6 Met-tRNA(Met) + 6 Cys-tRNA(Cys) + 16 His-tRNA(His) + 10 Tyr-tRNA(Tyr) + 17 Ala-tRNA(Ala) + 9 Asn-tRNA(Asn) + 18 Gln-tRNA(Gln) + 10 Gly-tRNA(Gly) + 35 Lys-tRNA(Lys) + 14 Phe-tRNA(Phe) + 11 Pro-tRNA(Pro) + 15 Ser-tRNA(Ser) + 14 Thr-tRNA(Thr) + 27 Asp-tRNA(Asp) + 15 s_0428 + 27 s_0748 → 1314 H+ + 657 ADP + 1314 phosphate + 657 GDP + 15 tRNA(Val), cytoplasmic + 20 tRNA(Ile), cytoplasmic + 35 tRNA(Leu), cytoplasmic + 8 tRNA(Trp), cytoplasmic + 6 tRNA(Met), cytoplasmic + 6 tRNA(Cys), cytoplasmic + 16 tRNA(His), cytoplasmic + 10 tRNA(Tyr), cytoplasmic + 17 tRNA(Ala), cytoplasmic + 9 tRNA(Asn), cytoplasmic + 18 tRNA(Gln), cytoplasmic + 10 tRNA(Gly), cytoplasmic + 35 tRNA(Lys), cytoplasmic + 14 tRNA(Phe), cytoplasmic + 11 tRNA(Pro), cytoplasmic + 15 tRNA(Ser), cytoplasmic + 14 tRNA(Thr), cytoplasmic + 27 tRNA(Asp), cytoplasmic + 15 s_1583 + 27 s_1591 + KLMA 60197 peptide  (cytoplasm)

17065. r_KLMA_60232_peptide_translation
   473 ATP + 946 H2O + 473 GTP + 13 Val-tRNA(Val) + 11 Ile-tRNA(Ile) + 14 Leu-tRNA(Leu) + 6 Met-tRNA(Met) + 5 His-tRNA(His) + 6 Tyr-tRNA(Tyr) + 17 Ala-tRNA(Ala) + 8 Asn-tRNA(Asn) + 10 Gln-tRNA(Gln) + 13 Gly-tRNA(Gly) + 36 Lys-tRNA(Lys) + 9 Phe-tRNA(Phe) + 5 Pro-tRNA(Pro) + 26 Ser-tRNA(Ser) + 7 Thr-tRNA(Thr) + 17 Asp-tRNA(Asp) + 9 s_0428 + 24 s_0748 → 946 H+ + 473 ADP + 946 phosphate + 473 GDP + 13 tRNA(Val), cytoplasmic + 11 tRNA(Ile), cytoplasmic + 14 tRNA(Leu), cytoplasmic + 6 tRNA(Met), cytoplasmic + 5 tRNA(His), cytoplasmic + 6 tRNA(Tyr), cytoplasmic + 17 tRNA(Ala), cytoplasmic + 8 tRNA(Asn), cytoplasmic + 10 tRNA(Gln), cytoplasmic + 13 tRNA(Gly), cytoplasmic + 36 tRNA(Lys), cytoplasmic + 9 tRNA(Phe), cytoplasmic + 5 tRNA(Pro), cytoplasmic + 26 tRNA(Ser), cytoplasmic + 7 tRNA(Thr), cytoplasmic + 17 tRNA(Asp), cytoplasmic + 9 s_1583 + 24 s_1591 + KLMA 60232 peptide  (cytoplasm)

17066. r_KLMA_60235_peptide_translation
   1091 ATP + 2182 H2O + 1091 GTP + 30 Val-tRNA(Val) + 36 Ile-tRNA(Ile) + 33 Leu-tRNA(Leu) + 7 Trp-tRNA(Trp) + 14 Met-tRNA(Met) + 5 Cys-tRNA(Cys) + 10 His-tRNA(His) + 17 Tyr-tRNA(Tyr) + 34 Ala-tRNA(Ala) + 21 Asn-tRNA(Asn) + 24 Gln-tRNA(Gln) + 74 Gly-tRNA(Gly) + 24 Lys-tRNA(Lys) + 19 Phe-tRNA(Phe) + 25 Pro-tRNA(Pro) + 29 Ser-tRNA(Ser) + 28 Thr-tRNA(Thr) + 34 Asp-tRNA(Asp) + 49 s_0428 + 32 s_0748 → 2182 H+ + 1091 ADP + 2182 phosphate + 1091 GDP + 30 tRNA(Val), cytoplasmic + 36 tRNA(Ile), cytoplasmic + 33 tRNA(Leu), cytoplasmic + 7 tRNA(Trp), cytoplasmic + 14 tRNA(Met), cytoplasmic + 5 tRNA(Cys), cytoplasmic + 10 tRNA(His), cytoplasmic + 17 tRNA(Tyr), cytoplasmic + 34 tRNA(Ala), cytoplasmic + 21 tRNA(Asn), cytoplasmic + 24 tRNA(Gln), cytoplasmic + 74 tRNA(Gly), cytoplasmic + 24 tRNA(Lys), cytoplasmic + 19 tRNA(Phe), cytoplasmic + 25 tRNA(Pro), cytoplasmic + 29 tRNA(Ser), cytoplasmic + 28 tRNA(Thr), cytoplasmic + 34 tRNA(Asp), cytoplasmic + 49 s_1583 + 32 s_1591 + KLMA 60235 peptide  (cytoplasm)

17067. r_KLMA_60277_peptide_translation
   1965 ATP + 3930 H2O + 1965 GTP + 57 Val-tRNA(Val) + 44 Ile-tRNA(Ile) + 94 Leu-tRNA(Leu) + 4 Trp-tRNA(Trp) + 22 Met-tRNA(Met) + 3 Cys-tRNA(Cys) + 14 His-tRNA(His) + 22 Tyr-tRNA(Tyr) + 70 Ala-tRNA(Ala) + 47 Asn-tRNA(Asn) + 39 Gln-tRNA(Gln) + 54 Gly-tRNA(Gly) + 113 Lys-tRNA(Lys) + 41 Phe-tRNA(Phe) + 34 Pro-tRNA(Pro) + 78 Ser-tRNA(Ser) + 44 Thr-tRNA(Thr) + 64 Asp-tRNA(Asp) + 56 s_0428 + 82 s_0748 → 3930 H+ + 1965 ADP + 3930 phosphate + 1965 GDP + 57 tRNA(Val), cytoplasmic + 44 tRNA(Ile), cytoplasmic + 94 tRNA(Leu), cytoplasmic + 4 tRNA(Trp), cytoplasmic + 22 tRNA(Met), cytoplasmic + 3 tRNA(Cys), cytoplasmic + 14 tRNA(His), cytoplasmic + 22 tRNA(Tyr), cytoplasmic + 70 tRNA(Ala), cytoplasmic + 47 tRNA(Asn), cytoplasmic + 39 tRNA(Gln), cytoplasmic + 54 tRNA(Gly), cytoplasmic + 113 tRNA(Lys), cytoplasmic + 41 tRNA(Phe), cytoplasmic + 34 tRNA(Pro), cytoplasmic + 78 tRNA(Ser), cytoplasmic + 44 tRNA(Thr), cytoplasmic + 64 tRNA(Asp), cytoplasmic + 56 s_1583 + 82 s_1591 + KLMA 60277 peptide  (cytoplasm)

17068. r_KLMA_60313_peptide_translation
   237 ATP + 474 H2O + 237 GTP + 11 Val-tRNA(Val) + 14 Ile-tRNA(Ile) + 6 Leu-tRNA(Leu) + Trp-tRNA(Trp) + 3 Met-tRNA(Met) + 4 His-tRNA(His) + 2 Tyr-tRNA(Tyr) + 7 Ala-tRNA(Ala) + 5 Asn-tRNA(Asn) + 6 Gln-tRNA(Gln) + 4 Gly-tRNA(Gly) + 15 Lys-tRNA(Lys) + Phe-tRNA(Phe) + 5 Pro-tRNA(Pro) + 5 Ser-tRNA(Ser) + 10 Thr-tRNA(Thr) + 3 Asp-tRNA(Asp) + 6 s_0428 + 10 s_0748 → 474 H+ + 237 ADP + 474 phosphate + 237 GDP + 11 tRNA(Val), cytoplasmic + 14 tRNA(Ile), cytoplasmic + 6 tRNA(Leu), cytoplasmic + tRNA(Trp), cytoplasmic + 3 tRNA(Met), cytoplasmic + 4 tRNA(His), cytoplasmic + 2 tRNA(Tyr), cytoplasmic + 7 tRNA(Ala), cytoplasmic + 5 tRNA(Asn), cytoplasmic + 6 tRNA(Gln), cytoplasmic + 4 tRNA(Gly), cytoplasmic + 15 tRNA(Lys), cytoplasmic + tRNA(Phe), cytoplasmic + 5 tRNA(Pro), cytoplasmic + 5 tRNA(Ser), cytoplasmic + 10 tRNA(Thr), cytoplasmic + 3 tRNA(Asp), cytoplasmic + 6 s_1583 + 10 s_1591 + KLMA 60313 peptide  (cytoplasm)

17069. r_KLMA_60396_peptide_translation
   1367 ATP + 2734 H2O + 1367 GTP + 42 Val-tRNA(Val) + 31 Ile-tRNA(Ile) + 48 Leu-tRNA(Leu) + 3 Trp-tRNA(Trp) + 13 Met-tRNA(Met) + 5 Cys-tRNA(Cys) + 8 His-tRNA(His) + 11 Tyr-tRNA(Tyr) + 52 Ala-tRNA(Ala) + 27 Asn-tRNA(Asn) + 20 Gln-tRNA(Gln) + 36 Gly-tRNA(Gly) + 77 Lys-tRNA(Lys) + 27 Phe-tRNA(Phe) + 21 Pro-tRNA(Pro) + 50 Ser-tRNA(Ser) + 29 Thr-tRNA(Thr) + 41 Asp-tRNA(Asp) + 52 s_0428 + 90 s_0748 → 2734 H+ + 1367 ADP + 2734 phosphate + 1367 GDP + 42 tRNA(Val), cytoplasmic + 31 tRNA(Ile), cytoplasmic + 48 tRNA(Leu), cytoplasmic + 3 tRNA(Trp), cytoplasmic + 13 tRNA(Met), cytoplasmic + 5 tRNA(Cys), cytoplasmic + 8 tRNA(His), cytoplasmic + 11 tRNA(Tyr), cytoplasmic + 52 tRNA(Ala), cytoplasmic + 27 tRNA(Asn), cytoplasmic + 20 tRNA(Gln), cytoplasmic + 36 tRNA(Gly), cytoplasmic + 77 tRNA(Lys), cytoplasmic + 27 tRNA(Phe), cytoplasmic + 21 tRNA(Pro), cytoplasmic + 50 tRNA(Ser), cytoplasmic + 29 tRNA(Thr), cytoplasmic + 41 tRNA(Asp), cytoplasmic + 52 s_1583 + 90 s_1591 + KLMA 60396 peptide  (cytoplasm)

17070. r_KLMA_60407_peptide_translation
   533 ATP + 1066 H2O + 533 GTP + 16 Val-tRNA(Val) + 19 Ile-tRNA(Ile) + 27 Leu-tRNA(Leu) + 3 Trp-tRNA(Trp) + 7 Met-tRNA(Met) + 5 His-tRNA(His) + 15 Tyr-tRNA(Tyr) + 20 Ala-tRNA(Ala) + 21 Asn-tRNA(Asn) + 8 Gln-tRNA(Gln) + 18 Gly-tRNA(Gly) + 17 Lys-tRNA(Lys) + 7 Phe-tRNA(Phe) + 10 Pro-tRNA(Pro) + 18 Ser-tRNA(Ser) + 12 Thr-tRNA(Thr) + 18 Asp-tRNA(Asp) + 10 s_0428 + 15 s_0748 → 1066 H+ + 533 ADP + 1066 phosphate + 533 GDP + 16 tRNA(Val), cytoplasmic + 19 tRNA(Ile), cytoplasmic + 27 tRNA(Leu), cytoplasmic + 3 tRNA(Trp), cytoplasmic + 7 tRNA(Met), cytoplasmic + 5 tRNA(His), cytoplasmic + 15 tRNA(Tyr), cytoplasmic + 20 tRNA(Ala), cytoplasmic + 21 tRNA(Asn), cytoplasmic + 8 tRNA(Gln), cytoplasmic + 18 tRNA(Gly), cytoplasmic + 17 tRNA(Lys), cytoplasmic + 7 tRNA(Phe), cytoplasmic + 10 tRNA(Pro), cytoplasmic + 18 tRNA(Ser), cytoplasmic + 12 tRNA(Thr), cytoplasmic + 18 tRNA(Asp), cytoplasmic + 10 s_1583 + 15 s_1591 + KLMA 60407 peptide  (cytoplasm)

17071. r_KLMA_60411_peptide_translation
   533 ATP + 1066 H2O + 533 GTP + 14 Val-tRNA(Val) + 15 Ile-tRNA(Ile) + 38 Leu-tRNA(Leu) + 2 Trp-tRNA(Trp) + 6 Met-tRNA(Met) + 2 Cys-tRNA(Cys) + 3 His-tRNA(His) + 14 Tyr-tRNA(Tyr) + 16 Ala-tRNA(Ala) + 12 Asn-tRNA(Asn) + 9 Gln-tRNA(Gln) + 9 Gly-tRNA(Gly) + 24 Lys-tRNA(Lys) + 15 Phe-tRNA(Phe) + 7 Pro-tRNA(Pro) + 24 Ser-tRNA(Ser) + 11 Thr-tRNA(Thr) + 14 Asp-tRNA(Asp) + 4 s_0428 + 27 s_0748 → 1066 H+ + 533 ADP + 1066 phosphate + 533 GDP + 14 tRNA(Val), cytoplasmic + 15 tRNA(Ile), cytoplasmic + 38 tRNA(Leu), cytoplasmic + 2 tRNA(Trp), cytoplasmic + 6 tRNA(Met), cytoplasmic + 2 tRNA(Cys), cytoplasmic + 3 tRNA(His), cytoplasmic + 14 tRNA(Tyr), cytoplasmic + 16 tRNA(Ala), cytoplasmic + 12 tRNA(Asn), cytoplasmic + 9 tRNA(Gln), cytoplasmic + 9 tRNA(Gly), cytoplasmic + 24 tRNA(Lys), cytoplasmic + 15 tRNA(Phe), cytoplasmic + 7 tRNA(Pro), cytoplasmic + 24 tRNA(Ser), cytoplasmic + 11 tRNA(Thr), cytoplasmic + 14 tRNA(Asp), cytoplasmic + 4 s_1583 + 27 s_1591 + KLMA 60411 peptide  (cytoplasm)

17072. r_KLMA_60430_peptide_translation
   1017 ATP + 2034 H2O + 1017 GTP + 32 Val-tRNA(Val) + 28 Ile-tRNA(Ile) + 68 Leu-tRNA(Leu) + 2 Trp-tRNA(Trp) + 12 Met-tRNA(Met) + 4 Cys-tRNA(Cys) + 16 His-tRNA(His) + 26 Tyr-tRNA(Tyr) + 23 Ala-tRNA(Ala) + 25 Asn-tRNA(Asn) + 23 Gln-tRNA(Gln) + 12 Gly-tRNA(Gly) + 39 Lys-tRNA(Lys) + 17 Phe-tRNA(Phe) + 15 Pro-tRNA(Pro) + 45 Ser-tRNA(Ser) + 28 Thr-tRNA(Thr) + 41 Asp-tRNA(Asp) + 21 s_0428 + 31 s_0748 → 2034 H+ + 1017 ADP + 2034 phosphate + 1017 GDP + 32 tRNA(Val), cytoplasmic + 28 tRNA(Ile), cytoplasmic + 68 tRNA(Leu), cytoplasmic + 2 tRNA(Trp), cytoplasmic + 12 tRNA(Met), cytoplasmic + 4 tRNA(Cys), cytoplasmic + 16 tRNA(His), cytoplasmic + 26 tRNA(Tyr), cytoplasmic + 23 tRNA(Ala), cytoplasmic + 25 tRNA(Asn), cytoplasmic + 23 tRNA(Gln), cytoplasmic + 12 tRNA(Gly), cytoplasmic + 39 tRNA(Lys), cytoplasmic + 17 tRNA(Phe), cytoplasmic + 15 tRNA(Pro), cytoplasmic + 45 tRNA(Ser), cytoplasmic + 28 tRNA(Thr), cytoplasmic + 41 tRNA(Asp), cytoplasmic + 21 s_1583 + 31 s_1591 + KLMA 60430 peptide  (cytoplasm)

17073. r_KLMA_60438_peptide_translation
   457 ATP + 914 H2O + 457 GTP + 21 Val-tRNA(Val) + 20 Ile-tRNA(Ile) + 14 Leu-tRNA(Leu) + Trp-tRNA(Trp) + 5 Met-tRNA(Met) + Cys-tRNA(Cys) + 3 His-tRNA(His) + 4 Tyr-tRNA(Tyr) + 25 Ala-tRNA(Ala) + 13 Asn-tRNA(Asn) + 11 Gln-tRNA(Gln) + 10 Gly-tRNA(Gly) + 16 Lys-tRNA(Lys) + 6 Phe-tRNA(Phe) + 8 Pro-tRNA(Pro) + 10 Ser-tRNA(Ser) + 13 Thr-tRNA(Thr) + 10 Asp-tRNA(Asp) + 16 s_0428 + 21 s_0748 → 914 H+ + 457 ADP + 914 phosphate + 457 GDP + 21 tRNA(Val), cytoplasmic + 20 tRNA(Ile), cytoplasmic + 14 tRNA(Leu), cytoplasmic + tRNA(Trp), cytoplasmic + 5 tRNA(Met), cytoplasmic + tRNA(Cys), cytoplasmic + 3 tRNA(His), cytoplasmic + 4 tRNA(Tyr), cytoplasmic + 25 tRNA(Ala), cytoplasmic + 13 tRNA(Asn), cytoplasmic + 11 tRNA(Gln), cytoplasmic + 10 tRNA(Gly), cytoplasmic + 16 tRNA(Lys), cytoplasmic + 6 tRNA(Phe), cytoplasmic + 8 tRNA(Pro), cytoplasmic + 10 tRNA(Ser), cytoplasmic + 13 tRNA(Thr), cytoplasmic + 10 tRNA(Asp), cytoplasmic + 16 s_1583 + 21 s_1591 + KLMA 60438 peptide  (cytoplasm)

17074. r_KLMA_60491_peptide_translation
   211 ATP + 422 H2O + 211 GTP + 6 Val-tRNA(Val) + 3 Ile-tRNA(Ile) + 9 Leu-tRNA(Leu) + Trp-tRNA(Trp) + 3 Met-tRNA(Met) + His-tRNA(His) + Tyr-tRNA(Tyr) + 27 Ala-tRNA(Ala) + 2 Asn-tRNA(Asn) + 9 Gly-tRNA(Gly) + 5 Lys-tRNA(Lys) + 4 Phe-tRNA(Phe) + 2 Pro-tRNA(Pro) + 8 Ser-tRNA(Ser) + 3 Thr-tRNA(Thr) + 10 Asp-tRNA(Asp) + 11 s_0748 → 422 H+ + 211 ADP + 422 phosphate + 211 GDP + 6 tRNA(Val), cytoplasmic + 3 tRNA(Ile), cytoplasmic + 9 tRNA(Leu), cytoplasmic + tRNA(Trp), cytoplasmic + 3 tRNA(Met), cytoplasmic + tRNA(His), cytoplasmic + tRNA(Tyr), cytoplasmic + 27 tRNA(Ala), cytoplasmic + 2 tRNA(Asn), cytoplasmic + 9 tRNA(Gly), cytoplasmic + 5 tRNA(Lys), cytoplasmic + 4 tRNA(Phe), cytoplasmic + 2 tRNA(Pro), cytoplasmic + 8 tRNA(Ser), cytoplasmic + 3 tRNA(Thr), cytoplasmic + 10 tRNA(Asp), cytoplasmic + 11 s_1591 + KLMA 60491 peptide  (cytoplasm)

17075. r_KLMA_60504_peptide_translation
   243 ATP + 486 H2O + 243 GTP + 7 Val-tRNA(Val) + 6 Ile-tRNA(Ile) + 13 Leu-tRNA(Leu) + 2 Met-tRNA(Met) + 4 Tyr-tRNA(Tyr) + 12 Ala-tRNA(Ala) + 4 Asn-tRNA(Asn) + 11 Gln-tRNA(Gln) + 2 Gly-tRNA(Gly) + 21 Lys-tRNA(Lys) + 2 Phe-tRNA(Phe) + 4 Pro-tRNA(Pro) + 5 Ser-tRNA(Ser) + 6 Thr-tRNA(Thr) + Asp-tRNA(Asp) + 12 s_0428 + 9 s_0748 → 486 H+ + 243 ADP + 486 phosphate + 243 GDP + 7 tRNA(Val), cytoplasmic + 6 tRNA(Ile), cytoplasmic + 13 tRNA(Leu), cytoplasmic + 2 tRNA(Met), cytoplasmic + 4 tRNA(Tyr), cytoplasmic + 12 tRNA(Ala), cytoplasmic + 4 tRNA(Asn), cytoplasmic + 11 tRNA(Gln), cytoplasmic + 2 tRNA(Gly), cytoplasmic + 21 tRNA(Lys), cytoplasmic + 2 tRNA(Phe), cytoplasmic + 4 tRNA(Pro), cytoplasmic + 5 tRNA(Ser), cytoplasmic + 6 tRNA(Thr), cytoplasmic + tRNA(Asp), cytoplasmic + 12 s_1583 + 9 s_1591 + KLMA 60504 peptide  (cytoplasm)

17076. r_KLMA_60532_peptide_translation
   401 ATP + 802 H2O + 401 GTP + 21 Val-tRNA(Val) + 5 Ile-tRNA(Ile) + 19 Leu-tRNA(Leu) + Trp-tRNA(Trp) + 3 Met-tRNA(Met) + 5 His-tRNA(His) + 10 Tyr-tRNA(Tyr) + 22 Ala-tRNA(Ala) + 5 Asn-tRNA(Asn) + 2 Gln-tRNA(Gln) + 14 Gly-tRNA(Gly) + 28 Lys-tRNA(Lys) + 8 Phe-tRNA(Phe) + 8 Pro-tRNA(Pro) + 12 Ser-tRNA(Ser) + 6 Thr-tRNA(Thr) + 4 Asp-tRNA(Asp) + 16 s_0428 + 11 s_0748 → 802 H+ + 401 ADP + 802 phosphate + 401 GDP + 21 tRNA(Val), cytoplasmic + 5 tRNA(Ile), cytoplasmic + 19 tRNA(Leu), cytoplasmic + tRNA(Trp), cytoplasmic + 3 tRNA(Met), cytoplasmic + 5 tRNA(His), cytoplasmic + 10 tRNA(Tyr), cytoplasmic + 22 tRNA(Ala), cytoplasmic + 5 tRNA(Asn), cytoplasmic + 2 tRNA(Gln), cytoplasmic + 14 tRNA(Gly), cytoplasmic + 28 tRNA(Lys), cytoplasmic + 8 tRNA(Phe), cytoplasmic + 8 tRNA(Pro), cytoplasmic + 12 tRNA(Ser), cytoplasmic + 6 tRNA(Thr), cytoplasmic + 4 tRNA(Asp), cytoplasmic + 16 s_1583 + 11 s_1591 + KLMA 60532 peptide  (cytoplasm)

17077. r_KLMA_60540_peptide_translation
   385 ATP + 770 H2O + 385 GTP + 27 Val-tRNA(Val) + 18 Ile-tRNA(Ile) + 10 Leu-tRNA(Leu) + 2 Met-tRNA(Met) + Cys-tRNA(Cys) + 4 His-tRNA(His) + 6 Tyr-tRNA(Tyr) + 6 Ala-tRNA(Ala) + 12 Asn-tRNA(Asn) + 8 Gln-tRNA(Gln) + 12 Gly-tRNA(Gly) + 20 Lys-tRNA(Lys) + 6 Phe-tRNA(Phe) + 4 Pro-tRNA(Pro) + 9 Ser-tRNA(Ser) + 13 Thr-tRNA(Thr) + 10 Asp-tRNA(Asp) + 12 s_0428 + 12 s_0748 → 770 H+ + 385 ADP + 770 phosphate + 385 GDP + 27 tRNA(Val), cytoplasmic + 18 tRNA(Ile), cytoplasmic + 10 tRNA(Leu), cytoplasmic + 2 tRNA(Met), cytoplasmic + tRNA(Cys), cytoplasmic + 4 tRNA(His), cytoplasmic + 6 tRNA(Tyr), cytoplasmic + 6 tRNA(Ala), cytoplasmic + 12 tRNA(Asn), cytoplasmic + 8 tRNA(Gln), cytoplasmic + 12 tRNA(Gly), cytoplasmic + 20 tRNA(Lys), cytoplasmic + 6 tRNA(Phe), cytoplasmic + 4 tRNA(Pro), cytoplasmic + 9 tRNA(Ser), cytoplasmic + 13 tRNA(Thr), cytoplasmic + 10 tRNA(Asp), cytoplasmic + 12 s_1583 + 12 s_1591 + KLMA 60540 peptide  (cytoplasm)

17078. r_KLMA_70037_peptide_translation
   443 ATP + 886 H2O + 443 GTP + 12 Val-tRNA(Val) + 13 Ile-tRNA(Ile) + 15 Leu-tRNA(Leu) + 2 Trp-tRNA(Trp) + 6 Met-tRNA(Met) + 3 Cys-tRNA(Cys) + 5 His-tRNA(His) + 9 Tyr-tRNA(Tyr) + 19 Ala-tRNA(Ala) + 9 Asn-tRNA(Asn) + 7 Gln-tRNA(Gln) + 13 Gly-tRNA(Gly) + 24 Lys-tRNA(Lys) + 10 Phe-tRNA(Phe) + 10 Pro-tRNA(Pro) + 11 Ser-tRNA(Ser) + 8 Thr-tRNA(Thr) + 10 Asp-tRNA(Asp) + 22 s_0428 + 13 s_0748 → 886 H+ + 443 ADP + 886 phosphate + 443 GDP + 12 tRNA(Val), cytoplasmic + 13 tRNA(Ile), cytoplasmic + 15 tRNA(Leu), cytoplasmic + 2 tRNA(Trp), cytoplasmic + 6 tRNA(Met), cytoplasmic + 3 tRNA(Cys), cytoplasmic + 5 tRNA(His), cytoplasmic + 9 tRNA(Tyr), cytoplasmic + 19 tRNA(Ala), cytoplasmic + 9 tRNA(Asn), cytoplasmic + 7 tRNA(Gln), cytoplasmic + 13 tRNA(Gly), cytoplasmic + 24 tRNA(Lys), cytoplasmic + 10 tRNA(Phe), cytoplasmic + 10 tRNA(Pro), cytoplasmic + 11 tRNA(Ser), cytoplasmic + 8 tRNA(Thr), cytoplasmic + 10 tRNA(Asp), cytoplasmic + 22 s_1583 + 13 s_1591 + KLMA 70037 peptide  (cytoplasm)